Thiamine metabolism in Pantoea agglomerans
Subsystem of KBase model GCF_001709315.1, a genome-scale metabolic model of Pantoea agglomerans. It holds 8 reactions and 7 genes.
The model file names no subsystems; reactions are grouped by the subsystem or pathway that their identifiers have in BiGG, VMH, KEGG or MetaCyc, so a group may be only a fragment of its pathway.

- ATP + Toxopyrimidine <-> ADP + H+ + 4-Amino-5-phosphomethyl-2-methylpyrimidine in the cytosol. ATP:4-amino-5-hydroxymethyl-2-methylpyrimidine 5-phosphotransferase (EC 2.7.1.49), encoded by BEE12_RS00645.
- ATP + H+ + 4-Amino-5-phosphomethyl-2-methylpyrimidine <-> ADP + 4-Amino-2-methyl-5-diphosphomethylpyrimidine in the cytosol. ATP:4-amino-2-methyl-5-phosphomethylpyrimidine phosphotransferase (EC 2.7.4.7), encoded by BEE12_RS00645.
- 4-Methyl-5--2-phosphoethyl-thiazole + 4-Amino-2-methyl-5-diphosphomethylpyrimidine <-> PPi + Thiamine phosphate in the cytosol. 2-methyl-4-amino-5-hydroxymethylpyrimidine-diphosphate:4-methyl-5-(2-phosphoethyl)-thiazole 2-methyl-4-aminopyridine-5-methenyltransferase (EC 2.5.1.3), encoded by BEE12_RS07875.
- ATP + H+ + Thiamine phosphate <-> ADP + TPP in the cytosol. ATP:thiamin-phosphate phosphotransferase (EC 2.7.4.16), encoded by BEE12_RS11475.
- ATP + Thiamin <-> ADP + H+ + Thiamine phosphate in the cytosol. ATP:thiamine phosphotransferase (EC 2.7.1.89), encoded by BEE12_RS14295.
- Glycine -> 3 H+ + Iminoglycine in the cytosol. glycine oxidase (EC 1.4.3.19), encoded by BEE12_RS19610.
- Pyruvate + H+ + Glyceraldehyde3-phosphate -> CO2 + 1-deoxy-D-xylulose5-phosphate in the cytosol. 1-Deoxy-D-xylulose-5-phosphate pyruvate-lyase (carboxylating) (EC 2.2.1.7), encoded by BEE12_RS11490.
- ATP + 4-Methyl-5--2-hydroxyethyl-thiazole <-> ADP + H+ + 4-Methyl-5--2-phosphoethyl-thiazole in the cytosol. ATP:4-methyl-5-(2-hydroxyethyl)-thiazole 2-phosphotransferase (EC 2.7.1.50), encoded by BEE12_RS00650.

Genes: BEE12_RS07875, BEE12_RS00645, BEE12_RS19610, BEE12_RS11490, BEE12_RS00650, BEE12_RS11475, BEE12_RS14295